One subsystem of haeplu (asaldivar93/haematococcus_lacustris), a genome-scale metabolic model of an organism or community that the file does not name: 4 reactions and 3 genes.

reaction | equation | compartment | EC | gene rule | PMID
ribose-5-phosphate isomerase | alpha-D-Ribose 5-phosphate <-> D-Ribulose 5-phosphate | chloroplast | 5.3.1.6 | KAL6765943.1 | -
D-Ribulose-5-Phosphate 3-Epimerase | D-Ribulose 5-phosphate <-> D-Xylulose 5-phosphate | chloroplast | 5.1.3.1 | KAL6754301.1 | -
transketolase 1 | alpha-D-Ribose 5-phosphate + D-Xylulose 5-phosphate <-> D-glyceraldehyde 3-phosphate + Sedoheptulose 7-phosphate | chloroplast | 2.2.1.1 | KAL6749329.1 | -
transketolase 2 | D-Erythrose 4-phosphate + D-Xylulose 5-phosphate <-> beta-D-Fructose 6-phosphate + D-glyceraldehyde 3-phosphate | chloroplast | 2.2.1.1 | KAL6749329.1 | -

Genes: KAL6754301.1, KAL6765943.1, KAL6749329.1

Subsystem: G_Pentose phosphate pathway;Carbon fixation